Valine, leucine, and isoleucine metabolism in Escherichia coli FVEC1412
Subsystem of AGORA2 Escherichia coli FVEC1412, a genome-scale metabolic model of Escherichia coli FVEC1412, version 2.01. It holds 33 reactions and 39 genes.

1. acyl-CoA dehydrogenase (Isobutiryl-CoA), EC 1.3.8.1
   2 isobutyryl-CoA(4-) + O2 → 2 2-Methylprop-2-enoyl-CoA + 2 H2O  (cytosol)
   Genes: ECGG_RS20525
   MetaNetX MNXR428

2. (2S)-alpha-Leucine 2,3-aminomutase
   L-leucine ⇌ (3R)-beta-Leucine  (cytosol)
   Genes: ECGG_RS09260

3. dihydroxy-acid dehydratase (2,3-dihydroxy-3-methylbutanoate), EC 4.2.1.9
   (R)-2,3-Dihydroxy-3-methylbutanoate → 3-methyl-2-oxobutanoate + H2O  (cytosol)
   Genes: 656380.3.4904.peg
   MetaNetX MNXR68691

4. 3-methyl-2-oxobutanoate synthase, EC 2.3.3.13, 4.1.3.12
   3-Carboxy-3-hydroxy-4-methylpentanoate + CoA + H+ ⇌ 3-methyl-2-oxobutanoate + Acetyl-CoA + H2O  (cytosol)
   Genes: 656380.3.253.peg
   MetaNetX MNXR3135

5. Valine Transaminase, EC 2.6.1.42, 2.6.1.6
   2-Oxoglutarate + L-valine ⇌ 3-methyl-2-oxobutanoate + L-glutamate  (cytosol)
   Genes: 656380.3.4903_18.peg
   KEGG R01214; MetaNetX MNXR96230

6. Valine-pyruvate aminotransferase, reversible, EC 2.6.1.66
   Pyruvate + L-valine ⇌ 3-methyl-2-oxobutanoate + L-alanine  (cytosol)
   Genes: 656380.3.4694.peg
   MetaNetX MNXR5342

7. Isoleucine Transaminase, EC 2.6.1.42
   2-Oxoglutarate + L-isoleucine ⇌ 3-methyl-2-oxopentanoate + L-glutamate  (cytosol)
   Genes: 656380.3.4903_18.peg
   Rhea 24804; KEGG R02199; MetaNetX MNXR96228

8. 2-oxoisovalerate dehydrogenase (acylating; 3-methyl-2-oxopentanoate), EC 1.2.1.25
   3-methyl-2-oxopentanoate + CoA + NAD+ → 2-methylbutanoyl-CoA(4-) + CO2 + NADH  (cytosol)
   MetaNetX MNXR79602

9. (S)-2-methylbutanoyl-CoA:oxygen 2,3-oxidoreductase, EC 1.3.8.1
   2 2-methylbutanoyl-CoA(4-) + O2 → 2 2-methylcrotonoyl-CoA(4-) + 2 H2O  (cytosol)
   Genes: ECGG_RS20525
   MetaNetX MNXR79601

10. Leucine Transaminase, EC 2.6.1.42, 2.6.1.6, 2.6.1.67
   2-Oxoglutarate + L-leucine ⇌ 4-methyl-2-oxopentanoate + L-glutamate  (cytosol)
   Genes: 656380.3.4903_18.peg
   Rhea 18324; KEGG R01090; MetaNetX MNXR96229

11. 2-oxoisovalerate dehydrogenase (acylating; 4-methyl-2-oxopentaoate), EC 1.2.1.25
   4-methyl-2-oxopentanoate + CoA + NAD+ ⇌ CO2 + Isovaleryl-CoA + NADH  (cytosol)
   MetaNetX MNXR3955

12. 3 hydroxyisobutyrate dehydrogenase, EC 1.1.1.31
   3-hydroxy-2-methylpropanoate + NAD+ → 2-methyl-3-oxopropanoate + H+ + NADH  (cytosol)
   Genes: ECGG_RS08905 or ECGG_RS00980
   MetaNetX MNXR2960

13. (2R,3S)-3-methylmalate:NAD+ oxidoreductase
   D-erythro-3-Methylmalate + NAD+ → 2-Oxobutanoate + CO2 + NADH  (cytosol)
   Genes: 656380.3.251.peg or 656380.3.252.peg

14. (S)-2-Aceto-2-hydroxybutanoate pyruvate-lyase (carboxylating), EC 2.2.1.6
   2-Oxobutanoate + Hydroxy ethyl Thiamin diphosphate ⇌ (S)-2-Aceto-2-hydroxybutanoate + Thiamine diphosphate  (cytosol)
   Genes: 656380.3.257_6.peg or 656380.3.258_7.peg or 656380.3.4812_7.peg or 656380.3.4813_6.peg or 656380.3.4901_6.peg or 656380.3.4902_7.peg
   MetaNetX MNXR79679

15. (S)-2-Aceto-2-hydroxybutanoate isomerase, EC 1.1.1.86, 5.4.99.3
   (S)-2-Aceto-2-hydroxybutanoate ⇌ (R)-3-Hydroxy-3-methyl-2-oxopentanoate  (cytosol)
   Genes: (WP_000024951.1 or ECGG_RS01325) or (WP_000024951.1 or ECGG_RS01325)
   MetaNetX MNXR76597

16. (R)-2,3-Dihydroxy-3-methylpentanoate:NADP+ oxidoreductase, EC 1.1.1.86
   (R)-2,3-Dihydroxy-3-methylpentanoate + NADP+ ⇌ (R)-3-Hydroxy-3-methyl-2-oxopentanoate + H+ + NADPH  (cytosol)
   Genes: (ECGG_RS01325 or WP_000024951.1) or (WP_000024951.1 or ECGG_RS01325)
   MetaNetX MNXR83171

17. ketol-acid reductoisomerase (2-Acetolactate), EC 1.1.1.86
   (S)-2-Aceto-2-hydroxybutanoate + H+ + NADPH ⇌ (R)-2,3-Dihydroxy-3-methylpentanoate + NADP+  (cytosol)
   Genes: 656380.3.4907.peg

18. Dihydroxy-acid dehydratase (2,3-dihydroxy-3-methylpentanoate), EC 4.2.1.9
   (R)-2,3-Dihydroxy-3-methylpentanoate → 3-methyl-2-oxopentanoate + H2O  (cytosol)
   Genes: 656380.3.4904.peg
   MetaNetX MNXR79704

19. pyruvatethiamin diphosphate acetaldehydetransferase, EC 2.2.1.6
   H+ + Pyruvate + Thiamine diphosphate → CO2 + Hydroxy ethyl Thiamin diphosphate  (cytosol)
   Genes: ((ECGG_RS21360 or ECGG_RS01355 or ECGG_RS01795) and (ECGG_RS21355 or ECGG_RS01800 or ECGG_RS01350 or WP_001252744.1)) or (ECGG_RS21190 or WP_000003820.1) or WP_000168467.1
   MetaNetX MNXR73600

20. 2-Acetolactate pyruvate-lyase (carboxylating), EC 2.2.1.6
   (S)-2-Acetolactate + Thiamine diphosphate ⇌ Hydroxy ethyl Thiamin diphosphate + Pyruvate  (cytosol)
   Genes: 656380.3.257_6.peg or 656380.3.258_7.peg or 656380.3.4812_7.peg or 656380.3.4813_6.peg or 656380.3.4901_6.peg or 656380.3.4902_7.peg
   MetaNetX MNXR70454

21. acetolactate synthase, EC 2.2.1.6
   H+ + 2 Pyruvate → (S)-2-Acetolactate + CO2  (cytosol)
   Genes: WP_000168467.1
   MetaNetX MNXR68259

22. (S)-2-Acetolactate isomerase, EC 5.4.99.3, 1.1.1.86
   (S)-2-Acetolactate ⇌ 2-Oxo-3-hydroxyisovalerate  (cytosol)
   Genes: 656380.3.4907.peg
   MetaNetX MNXR74397

23. ketol-acid reductoisomerase (2,3-dihydroxy-3-methylbutanoate), EC 1.1.1.86
   (R)-2,3-Dihydroxy-3-methylbutanoate + NADP+ ⇌ 2-Oxo-3-hydroxyisovalerate + H+ + NADPH  (cytosol)
   Genes: 656380.3.4907.peg
   MetaNetX MNXR74267

24. ketol-acid reductoisomerase (2,3-dihydroxy-3-methylbutanoate), EC 1.1.1.86
   (R)-2,3-Dihydroxy-3-methylbutanoate + NADP+ ⇌ (S)-2-Acetolactate + H+ + NADPH  (cytosol)
   Genes: 656380.3.4907.peg
   MetaNetX MNXR69294

25. Lipoamide synthase, EC 1.2.4.1
   S-Acetyldihydrolipoamide + Thiamine diphosphate → Hydroxy ethyl Thiamin diphosphate + lipoamide  (cytosol)
   Genes: ECGG_RS21190 or WP_000003820.1
   MetaNetX MNXR79609

26. 3-isopropylmalate dehydrogenase (EC 1.1.1.85)
   3-Carboxy-2-hydroxy-4-methylpentanoate + NAD+ ⇌ 3-Carboxy-4-methyl-2-oxopentanoate + H+ + NADH  (cytosol)
   Genes: 656380.3.251.peg or 656380.3.252.peg
   MetaNetX MNXR3132

27. 2-Oxo-4-methyl-3-carboxypentanoate decarboxylation, EC 1.1.1.85
   3-Carboxy-4-methyl-2-oxopentanoate + H+ → 4-methyl-2-oxopentanoate + CO2  (cytosol)
   MetaNetX MNXR3962

28. 3-isopropylmalate dehydratase, EC 4.2.1.33
   3-Carboxy-2-hydroxy-4-methylpentanoate ⇌ 2-Isopropylmaleate + H2O  (cytosol)
   Genes: 656380.3.249_16.peg or 656380.3.250_15.peg
   MetaNetX MNXR3134

29. 2-isopropylmalate hydratase, EC 4.2.1.33
   2-Isopropylmaleate + H2O ⇌ 3-Carboxy-3-hydroxy-4-methylpentanoate  (cytosol)
   Genes: 656380.3.249_16.peg or 656380.3.250_15.peg
   MetaNetX MNXR3133

30. 2-Methylacetyl-CoA thiolase, EC 2.3.1.16
   2-methylacetoacetyl-CoA(4-) + CoA → Acetyl-CoA + Propanoyl-CoA  (cytosol)
   Genes: ECGG_RS09470 or ECGG_RS00985 or WP_000531919.1 or ECGG_RS08900 or WP_000438702.1
   MetaNetX MNXR342

31. Methylmalonyl Coenzyme A Decarboxylase, EC 4.1.1.9
   H+ + (S)-methylmalonyl-CoA(5-) → CO2 + Propanoyl-CoA  (cytosol)
   Genes: ECGG_RS06160 or WP_000122074.1
   MetaNetX MNXR74464

32. (2R,3S)-2-methylmalyl-CoA hydro-lyase (2-methylfumaryl-CoA-forming)
   L-erythro-3-Methylmalyl-CoA ⇌ H2O + H+ + Mesaconyl-CoA  (cytosol)
   Genes: ECGG_RS00980 or ECGG_RS08905

33. methylmalonate-semialdehyde dehydrogenase (propanol), EC 1.2.1.27
   CoA + NAD+ + Propanal → H+ + NADH + Propanoyl-CoA  (cytosol)
   Genes: ECGG_RS10495
   MetaNetX MNXR3606

Genes: ECGG_RS01325, WP_000024951.1, 656380.3.253.peg, 656380.3.257_6.peg, 656380.3.258_7.peg, 656380.3.4812_7.peg, 656380.3.4813_6.peg, 656380.3.4901_6.peg, 656380.3.4902_7.peg, WP_000168467.1, ECGG_RS21360, ECGG_RS01355, ECGG_RS01795, ECGG_RS21355, ECGG_RS01800, ECGG_RS01350, WP_001252744.1, ECGG_RS21190, WP_000003820.1, ECGG_RS20525, 656380.3.4907.peg, ECGG_RS09260, 656380.3.4904.peg, ECGG_RS08905, ECGG_RS00980, 656380.3.4903_18.peg, 656380.3.251.peg, 656380.3.252.peg, 656380.3.249_16.peg, 656380.3.250_15.peg, ECGG_RS09470, ECGG_RS00985, WP_000531919.1, ECGG_RS08900, WP_000438702.1, ECGG_RS06160, WP_000122074.1, ECGG_RS10495, 656380.3.4694.peg